# Cardiolipin Biosynthesis CL(20:5(5Z,8Z,11Z,14Z,17Z)/14:0/18:4(6Z,9Z,12Z,15Z)/22:6(4Z,7Z,10Z,13Z,16Z,19Z)) (SMP0229447)

Organism: Homo sapiens
Category: Metabolite Pathway / Metabolic

## Description
Cardiolipin (CL) is an important component of the inner mitochondrial membrane where it constitutes about 20% of the total lipid composition. It is essential for the optimal function of numerous enzymes that are involved in mitochondrial energy metabolism (Wikipedia). Cardiolipin biosynthesis occurs mainly in the mitochondria, but there also exists an alternative synthesis route for CDP-diacylglycerol that takes place in the endoplasmic reticulum. This second route may supplement this pathway. All membrane-localized enzymes are coloured dark green in the image. First, dihydroxyacetone phosphate (or glycerone phosphate) from glycolysis is used by the cytosolic enzyme glycerol-3-phosphate dehydrogenase [NAD(+)] to synthesize sn-glycerol 3-phosphate. Second, the mitochondrial outer membrane enzyme glycerol-3-phosphate acyltransferase esterifies an acyl-group to the sn-1 position of sn-glycerol 3-phosphate to form 1-acyl-sn-glycerol 3-phosphate (lysophosphatidic acid or LPA). Third, the enzyme 1-acyl-sn-glycerol-3-phosphate acyltransferase converts LPA into phosphatidic acid (PA or 1,2-diacyl-sn-glycerol 3-phosphate) by esterifying an acyl-group to the sn-2 position of the glycerol backbone. PA is then transferred to the inner mitochondrial membrane to continue cardiolipin synthesis. Fourth, magnesium-dependent phosphatidate cytidylyltransferase catalyzes the conversion of PA into CDP-diacylglycerol. Fifth, CDP-diacylglycerol--glycerol-3-phosphate 3-phosphatidyltransferase synthesizes phosphatidylglycerophosphate (PGP). Sixth, phosphatidylglycerophosphatase and protein-tyrosine phosphatase dephosphorylates PGP to form phosphatidylglycerol (PG). Last, cardiolipin synthase catalyzes the synthesis of cardiolipin by transferring a phosphatidyl group from a second CDP-diacylglycerol to PG. It requires a divalent metal cation cofactor.

## Reactions among these elements
1. Dihydroxyacetone phosphate + NADH => Glycerol 3-phosphate + NAD; enzyme: Glycerol-3-phosphate dehydrogenase [NAD(+)], cytoplasmic (GPD1)
2. Eicosapentaenoyl-CoA + Glycerol 3-phosphate => Coenzyme A + LysoPA(20:5(5Z,8Z,11Z,14Z,17Z)/0:0); enzyme: Glycerol-3-phosphate acyltransferase (GPAM)

## Proteins
Glycerol-3-phosphate dehydrogenase [NAD(+)], cytoplasmic (GPD1, P21695); 1-Acyl-sn-glycerol-3-phosphate acyltransferase epsilon (AGPAT5, Q9NUQ2); Phosphatidate cytidylyltransferase 2 (CDS2, O95674); CDP-diacylglycerol--glycerol-3-phosphate 3-phosphatidyltransferase, mitochondrial (PGS1, Q32NB8); Phosphatidylglycerophosphatase and protein-tyrosine phosphatase 1 (PTPMT1, Q8WUK0); Cardiolipin synthase (CRLS1, Q9UJA2); Glycerol-3-phosphate acyltransferase

## Genes in the diagram
GPAM

## Metabolites
Coenzyme A; Cytidine monophosphate; Cytidine triphosphate; Dihydroxyacetone phosphate; Eicosapentaenoyl-CoA; Glycerol 3-phosphate; Hydrogen Ion; LysoPA(20:5(5Z,8Z,11Z,14Z,17Z)/0:0); NAD; NADH; PA(20:5(5Z,8Z,11Z,14Z,17Z)/14:0); PG(16:0/16:0); Phosphate; Pyrophosphate; Tetradecanoyl-CoA ; Water

## References
PMID 16678169, PMID 21173190, PMID 22409430, PMID 18238778, PMID 16460752, PMID 24549054, PMID 7772607, PMID 14702039, PMID 17974005